Lactobacillus johnsonii strain UBA1158 (Tjmoutinho/Lactobacillus): Glycine, serine and threonine metabolism
Organism: Lactobacillus johnsonii
6 reactions and 7 genes.
The model file names no subsystems; reactions are grouped by the subsystem or pathway that their identifiers have in BiGG, VMH, KEGG or MetaCyc, so a group may be only a fragment of its pathway.

reaction | equation | compartment | EC | gene rule | PMID
ATP:(R)-glycerate 3-phosphotransferase | ATP + Glycerate <=> ADP + H+ + 3-Phosphoglycerate | cytosol | 2.7.1.31 | 33959_._341_._peg_._522 or 33959_._341_._peg_._133 | -
rxn12191 | NADP + Choline <=> NADPH + H+ + Betaine aldehyde | cytosol | 1.1.1.-, 1.1.1.1 | 33959_._341_._peg_._1740 or 33959_._341_._peg_._411 | -
choline dehydrogenase | NAD + Choline <=> NADH + H+ + Betaine aldehyde | cytosol | 1.1.1.1 | 33959_._341_._peg_._1740 or 33959_._341_._peg_._411 | -
S-Adenosyl-L-methionine:glycine N-methyltransferase | S-Adenosyl-homocysteine + H+ + Sarcosine => S-Adenosyl-L-methionine + Glycine | cytosol | 2.1.1.156, 2.1.1.162, 2.1.1.20 | - | -
5,10-Methylenetetrahydrofolate:glycine hydroxymethyltransferase | H2O + Glycine + 5-10-Methylenetetrahydrofolate <=> L-Serine + Tetrahydrofolate | cytosol | 2.1.2.1 | 33959_._341_._peg_._330 | -
L-serine ammonia-lyase | L-Serine => NH3 + Pyruvate | cytosol | 4.2.1.13, 4.3.1.17, 4.3.1.19 | 33959_._341_._peg_._650 and 33959_._341_._peg_._651 | -

Genes: 33959_._341_._peg_._650, 33959_._341_._peg_._651, 33959_._341_._peg_._522, 33959_._341_._peg_._133, 33959_._341_._peg_._330, 33959_._341_._peg_._1740, 33959_._341_._peg_._411